Pathway: Metabolic pathways - Paenibacillus roseipurpureus (part 2 of 7)
KEGG pathway proo01100
Organism: Paenibacillus roseipurpureus (Prokaryotes > Bacteria > Bacilli > Paenibacillus)
Genes are placed on KEGG's reference pathway by orthology. The organism may not use every step.

Pimeloyl-ACP biosynthesis, BioC-BioH pathway, malonyl-ACP => pimeloyl-ACP (module M00572, complete in this genome)
Step 1: Malonyl-[acyl-carrier protein] <=> Malonyl-[acp] methyl ester. S-Adenosyl-L-methionine + Malonyl-[acyl-carrier protein] <=> S-Adenosyl-L-homocysteine + Malonyl-[acp] methyl ester (R09543, EC 2.1.1.197). Catalysed by malonyl-CoA O-methyltransferase: bioC (MJB10_01930).
Step 2: Malonyl-[acp] methyl ester <=> 3-Ketoglutaryl-[acp] methyl ester. Malonyl-[acp] methyl ester + Malonyl-[acyl-carrier protein] <=> 3-Ketoglutaryl-[acp] methyl ester + CO2 + Acyl-carrier protein (R10115, EC 2.3.1.179). Catalysed by 3-oxoacyl-[acyl-carrier-protein] synthase II: fabF, MJB10_26340.
Step 3: 3-Ketoglutaryl-[acp] methyl ester <=> 3-Hydroxyglutaryl-[acp] methyl ester. 3-Ketoglutaryl-[acp] methyl ester + NADPH + H+ <=> 3-Hydroxyglutaryl-[acp] methyl ester + NADP+ (R10116, EC 1.1.1.100). Catalysed by 3-oxoacyl-[acyl-carrier protein] reductase: MJB10_05910, fabG, MJB10_16045, MJB10_26085.
Step 4: 3-Hydroxyglutaryl-[acp] methyl ester <=> Enoylglutaryl-[acp] methyl ester. 3-Hydroxyglutaryl-[acp] methyl ester <=> Enoylglutaryl-[acp] methyl ester + H2O (R10117, EC 4.2.1.59). Catalysed by 3-hydroxyacyl-[acyl-carrier-protein] dehydratase: fabZ.
Step 5: Enoylglutaryl-[acp] methyl ester <=> Glutaryl-[acp] methyl ester. Enoylglutaryl-[acp] methyl ester + NADPH + H+ <=> Glutaryl-[acp] methyl ester + NADP+ (R10118, EC 1.3.1.10). Catalysed by enoyl-[acyl-carrier protein] reductase I: fabI.
Step 6: Glutaryl-[acp] methyl ester <=> 3-Ketopimeloyl-[acp] methyl ester. Glutaryl-[acp] methyl ester + Malonyl-[acyl-carrier protein] <=> 3-Ketopimeloyl-[acp] methyl ester + CO2 + Acyl-carrier protein (R10119, EC 2.3.1.179). Catalysed by 3-oxoacyl-[acyl-carrier-protein] synthase II: fabF, MJB10_26340.
Step 7: 3-Ketopimeloyl-[acp] methyl ester <=> 3-Hydroxypimeloyl-[acp] methyl ester. 3-Ketopimeloyl-[acp] methyl ester + NADPH + H+ <=> 3-Hydroxypimeloyl-[acp] methyl ester + NADP+ (R10120, EC 1.1.1.100). Catalysed by 3-oxoacyl-[acyl-carrier protein] reductase: MJB10_05910, fabG, MJB10_16045, MJB10_26085.
Step 8: 3-Hydroxypimeloyl-[acp] methyl ester <=> Enoylpimeloyl-[acp] methyl ester. 3-Hydroxypimeloyl-[acp] methyl ester <=> Enoylpimeloyl-[acp] methyl ester + H2O (R10121, EC 4.2.1.59). Catalysed by 3-hydroxyacyl-[acyl-carrier-protein] dehydratase: fabZ.
Step 9: Enoylpimeloyl-[acp] methyl ester <=> Pimeloyl-[acyl-carrier protein] methyl ester. Enoylpimeloyl-[acp] methyl ester + NADPH + H+ <=> Pimeloyl-[acyl-carrier protein] methyl ester + NADP+ (R10122, EC 1.3.1.10). Catalysed by enoyl-[acyl-carrier protein] reductase I: fabI.
Step 10: Pimeloyl-[acyl-carrier protein] methyl ester <=> Pimeloyl-[acyl-carrier protein]. Pimeloyl-[acyl-carrier protein] methyl ester + H2O <=> Pimeloyl-[acyl-carrier protein] + Methanol (R09725, EC 3.1.1.85). Catalysed by pimeloyl-[acyl-carrier protein] methyl ester esterase: MJB10_01935.

Riboflavin biosynthesis, plants and bacteria, GTP => riboflavin/FMN/FAD (module M00125, complete in this genome)
Step 1: GTP <=> 2,5-Diamino-6-(5-phospho-D-ribosylamino)pyrimidin-4(3H)-one. GTP + 4 H2O <=> Formate + 2,5-Diamino-6-(5-phospho-D-ribosylamino)pyrimidin-4(3H)-one + 2 Orthophosphate (R00425, EC 3.5.4.25). Catalysed by 3,4-dihydroxy 2-butanone 4-phosphate synthase / GTP cyclohydrolase II: MJB10_15325.
Step 2: 2,5-Diamino-6-(5-phospho-D-ribosylamino)pyrimidin-4(3H)-one <=> 5-Amino-6-(5'-phosphoribosylamino)uracil. 2,5-Diamino-6-(5-phospho-D-ribosylamino)pyrimidin-4(3H)-one + H2O <=> 5-Amino-6-(5'-phosphoribosylamino)uracil + Ammonia (R03459, EC 3.5.4.26). Catalysed by diaminohydroxyphosphoribosylaminopyrimidine deaminase / 5-amino-6-(5-phosphoribosylamino)uracil reductase: ribD (MJB10_15335).
Step 3: 5-Amino-6-(5'-phosphoribosylamino)uracil <=> 5-Amino-6-(5'-phospho-D-ribitylamino)uracil. 5-Amino-6-(5'-phospho-D-ribitylamino)uracil + NADP+ <=> 5-Amino-6-(5'-phosphoribosylamino)uracil + NADPH + H+ (R03458, EC 1.1.1.193). Catalysed by diaminohydroxyphosphoribosylaminopyrimidine deaminase / 5-amino-6-(5-phosphoribosylamino)uracil reductase: ribD.
Step 4: 5-Amino-6-(5'-phospho-D-ribitylamino)uracil <=> 5-Amino-6-(1-D-ribitylamino)uracil. 5-Amino-6-(5'-phospho-D-ribitylamino)uracil + H2O <=> 5-Amino-6-(1-D-ribitylamino)uracil + Orthophosphate (R07280, EC 3.1.3.104). Catalysed by 5-amino-6-(5-phospho-D-ribitylamino)uracil phosphatase: MJB10_05825.
Step 5: New starting compound: D-Ribulose 5-phosphate <=> L-3,4-Dihydroxybutan-2-one 4-phosphate. D-Ribulose 5-phosphate <=> L-3,4-Dihydroxybutan-2-one 4-phosphate + Formate (R07281, EC 4.1.99.12). Catalysed by 3,4-dihydroxy 2-butanone 4-phosphate synthase / GTP cyclohydrolase II: MJB10_15325.
Step 6: 5-Amino-6-(1-D-ribitylamino)uracil + L-3,4-Dihydroxybutan-2-one 4-phosphate <=> 6,7-Dimethyl-8-(D-ribityl)lumazine. 5-Amino-6-(1-D-ribitylamino)uracil + L-3,4-Dihydroxybutan-2-one 4-phosphate <=> 6,7-Dimethyl-8-(D-ribityl)lumazine + 2 H2O + Orthophosphate (R04457, EC 2.5.1.78). Catalysed by 6,7-dimethyl-8-ribityllumazine synthase: ribE (MJB10_15320).
Step 7: 6,7-Dimethyl-8-(D-ribityl)lumazine <=> Riboflavin. 2 6,7-Dimethyl-8-(D-ribityl)lumazine <=> Riboflavin + 5-Amino-6-(1-D-ribitylamino)uracil (R00066, EC 2.5.1.9). Catalysed by riboflavin synthase: ribE (MJB10_15330).
Step 8: Riboflavin <=> FMN. ATP + Riboflavin <=> ADP + FMN (R00549, EC 2.7.1.26). Catalysed by riboflavin kinase / FMN adenylyltransferase: MJB10_11555.
Step 9: FMN <=> FAD. ATP + FMN <=> Diphosphate + FAD (R00161, EC 2.7.7.2). Catalysed by riboflavin kinase / FMN adenylyltransferase: MJB10_11555.

C5 isoprenoid biosynthesis, non-mevalonate pathway (module M00096, complete in this genome)
Step 1: D-Glyceraldehyde 3-phosphate + Pyruvate <=> 1-Deoxy-D-xylulose 5-phosphate. Pyruvate + D-Glyceraldehyde 3-phosphate <=> 1-Deoxy-D-xylulose 5-phosphate + CO2 (R05636, EC 2.2.1.7). Catalysed by 1-deoxy-D-xylulose-5-phosphate synthase: dxs (MJB10_15600).
Step 2: 1-Deoxy-D-xylulose 5-phosphate <=> 2-C-Methyl-D-erythritol 4-phosphate. 2-C-Methyl-D-erythritol 4-phosphate + NADP+ <=> 1-Deoxy-D-xylulose 5-phosphate + NADPH + H+ (R05688, EC 1.1.1.267). Catalysed by 1-deoxy-D-xylulose-5-phosphate reductoisomerase: MJB10_11495.
Step 3: 2-C-Methyl-D-erythritol 4-phosphate <=> 4-(Cytidine 5'-diphospho)-2-C-methyl-D-erythritol. 2-C-Methyl-D-erythritol 4-phosphate + CTP <=> 4-(Cytidine 5'-diphospho)-2-C-methyl-D-erythritol + Diphosphate (R05633, EC 2.7.7.60). Catalysed by 2-C-methyl-D-erythritol 4-phosphate cytidylyltransferase: ispD (MJB10_25095).
Step 4: 4-(Cytidine 5'-diphospho)-2-C-methyl-D-erythritol <=> 2-Phospho-4-(cytidine 5'-diphospho)-2-C-methyl-D-erythritol. 4-(Cytidine 5'-diphospho)-2-C-methyl-D-erythritol + ATP <=> 2-Phospho-4-(cytidine 5'-diphospho)-2-C-methyl-D-erythritol + ADP (R05634, EC 2.7.1.148). Catalysed by 4-diphosphocytidyl-2-C-methyl-D-erythritol kinase: ispE (MJB10_00965).
Step 5: 2-Phospho-4-(cytidine 5'-diphospho)-2-C-methyl-D-erythritol <=> 2-C-Methyl-D-erythritol 2,4-cyclodiphosphate. 2-Phospho-4-(cytidine 5'-diphospho)-2-C-methyl-D-erythritol <=> 2-C-Methyl-D-erythritol 2,4-cyclodiphosphate + CMP (R05637, EC 4.6.1.12). Catalysed by 2-C-methyl-D-erythritol 2,4-cyclodiphosphate synthase: ispF (MJB10_25090).
Step 6: 2-C-Methyl-D-erythritol 2,4-cyclodiphosphate <=> 1-Hydroxy-2-methyl-2-butenyl 4-diphosphate. 2-C-Methyl-D-erythritol 2,4-cyclodiphosphate + 2 Reduced ferredoxin <=> 1-Hydroxy-2-methyl-2-butenyl 4-diphosphate + H2O + 2 Oxidized ferredoxin (R08689, EC 1.17.7.1). Catalysed by (E)-4-hydroxy-3-methylbut-2-enyl-diphosphate synthase: ispG (MJB10_06845). Alternatively: 1-Hydroxy-2-methyl-2-butenyl 4-diphosphate + H2O + Oxidized flavodoxin <=> 2-C-Methyl-D-erythritol 2,4-cyclodiphosphate + Reduced flavodoxin (R10859, EC 1.17.7.3). Catalysed by (E)-4-hydroxy-3-methylbut-2-enyl-diphosphate synthase: ispG.
Step 7: 1-Hydroxy-2-methyl-2-butenyl 4-diphosphate <=> Isopentenyl diphosphate. 1-Hydroxy-2-methyl-2-butenyl 4-diphosphate + 2 Reduced ferredoxin + 2 H+ <=> Isopentenyl diphosphate + 2 Oxidized ferredoxin + H2O (R05884, EC 1.17.7.4). Catalysed by 4-hydroxy-3-methylbut-2-en-1-yl diphosphate reductase: MJB10_20945.
Step 8: Isopentenyl diphosphate <=> Dimethylallyl diphosphate (R01123, EC 5.3.3.2). Catalysed by isopentenyl-diphosphate Delta-isomerase: fni (MJB10_15145).

Heme biosynthesis, bacteria, glutamyl-tRNA => coproporphyrin III => heme (module M00926, complete in this genome)
Step 1: L-Glutamyl-tRNA(Glu) <=> (S)-4-Amino-5-oxopentanoate. L-Glutamyl-tRNA(Glu) + NADPH + H+ <=> (S)-4-Amino-5-oxopentanoate + tRNA(Glu) + NADP+ (R04109, EC 1.2.1.70). Catalysed by glutamyl-tRNA reductase: hemA (MJB10_06890).
Step 2: (S)-4-Amino-5-oxopentanoate <=> 5-Aminolevulinate. 5-Aminolevulinate <=> (S)-4-Amino-5-oxopentanoate (R02272, EC 5.4.3.8). Catalysed by glutamate-1-semialdehyde 2,1-aminomutase: MJB10_02460, hemL (MJB10_06940).
Step 3: 5-Aminolevulinate <=> Porphobilinogen. 2 5-Aminolevulinate <=> Porphobilinogen + 2 H2O (R00036, EC 4.2.1.24). Catalysed by porphobilinogen synthase: hemB (MJB10_06915).
Step 4: Porphobilinogen <=> Hydroxymethylbilane. 4 Porphobilinogen + H2O <=> Hydroxymethylbilane + 4 Ammonia (R00084, EC 2.5.1.61). Catalysed by hydroxymethylbilane synthase: hemC (MJB10_06905).
Step 5: Hydroxymethylbilane <=> Uroporphyrinogen III. Hydroxymethylbilane <=> Uroporphyrinogen III + H2O (R03165, EC 4.2.1.75). Catalysed by uroporphyrinogen III methyltransferase / synthase: cobA (MJB10_06910).
Step 6: Uroporphyrinogen III <=> Coproporphyrinogen III. Uroporphyrinogen III <=> Coproporphyrinogen III + 4 CO2 (R03197, EC 4.1.1.37). Catalysed by uroporphyrinogen decarboxylase: hemE (MJB10_06920).
Step 7: Coproporphyrinogen III <=> Coproporphyrin III. Coproporphyrinogen III + 3 Oxygen <=> Coproporphyrin III + 3 Hydrogen peroxide (R04178, EC 1.3.3.15). Catalysed by protoporphyrinogen/coproporphyrinogen III oxidase: hemG (MJB10_06930).
Step 8: Coproporphyrin III <=> Fe-coproporphyrin III. Fe-coproporphyrin III + 2 H+ <=> Coproporphyrin III + Fe2+ (R11329, EC 4.99.1.9). Catalysed by protoporphyrin/coproporphyrin ferrochelatase: hemH (MJB10_06925).
Step 9: Fe-coproporphyrin III <=> Heme. Fe-coproporphyrin III + 2 Hydrogen peroxide <=> Heme + 2 CO2 + 4 H2O (R11522, EC 1.3.98.5). Catalysed by hydrogen peroxide-dependent heme synthase: MJB10_05975.

Deoxyribonucleotide biosynthesis, ADP/GDP/CDP/UDP => dATP/dGTP/dCTP/dUTP (module M00053, complete in this genome)
Step 1: ADP <=> dADP. dADP + Thioredoxin disulfide + H2O <=> Thioredoxin + ADP (R02017, EC 1.17.4.1). Catalysed by ribonucleoside-diphosphate reductase alpha chain: MJB10_18315, nrdE (MJB10_20895); ribonucleoside-diphosphate reductase beta chain: nrdF (MJB10_20890).
Step 2: dADP <=> dATP. ATP + dADP <=> ADP + dATP (R01137, EC 2.7.4.6). Catalysed by nucleoside-diphosphate kinase: ndk (MJB10_15030).
Step 3: New starting compound: GDP <=> dGDP. dGDP + Thioredoxin disulfide + H2O <=> GDP + Thioredoxin (R02019, EC 1.17.4.1). Catalysed by ribonucleoside-diphosphate reductase alpha chain: MJB10_18315, nrdE; ribonucleoside-diphosphate reductase beta chain: nrdF.
Step 4: dGDP <=> dGTP. ATP + dGDP <=> ADP + dGTP (R01857, EC 2.7.4.6). Catalysed by nucleoside-diphosphate kinase: ndk.
Step 5: New starting compound: CDP <=> dCDP. dCDP + Thioredoxin disulfide + H2O <=> Thioredoxin + CDP (R02024, EC 1.17.4.1). Catalysed by ribonucleoside-diphosphate reductase alpha chain: MJB10_18315, nrdE; ribonucleoside-diphosphate reductase beta chain: nrdF.
Step 6: dCDP <=> dCTP. ATP + dCDP <=> ADP + dCTP (R02326, EC 2.7.4.6). Catalysed by nucleoside-diphosphate kinase: ndk.
Step 7: New starting compound: UDP <=> dUDP. dUDP + Thioredoxin disulfide + H2O <=> Thioredoxin + UDP (R02018, EC 1.17.4.1). Catalysed by ribonucleoside-diphosphate reductase alpha chain: MJB10_18315, nrdE; ribonucleoside-diphosphate reductase beta chain: nrdF.
Step 8: dUDP <=> dUTP. ATP + dUDP <=> ADP + dUTP (R02331, EC 2.7.4.6). Catalysed by nucleoside-diphosphate kinase: ndk.

Siroheme biosynthesis, glutamyl-tRNA => siroheme (module M00846, complete in this genome)
Step 1: L-Glutamyl-tRNA(Glu) <=> (S)-4-Amino-5-oxopentanoate. Reaction R04109 (hemA), as in step 1 of module M00926.
Step 2: (S)-4-Amino-5-oxopentanoate <=> 5-Aminolevulinate. Reaction R02272 (MJB10_02460, hemL), as in step 2 of module M00926.
Step 3: 5-Aminolevulinate <=> Porphobilinogen. Reaction R00036 (hemB), as in step 3 of module M00926.
Step 4: Porphobilinogen <=> Hydroxymethylbilane. Reaction R00084 (hemC), as in step 4 of module M00926.
Step 5: Hydroxymethylbilane <=> Uroporphyrinogen III. Reaction R03165 (cobA), as in step 5 of module M00926.
Step 6: Uroporphyrinogen III <=> Precorrin 2. 2 S-Adenosyl-L-methionine + Uroporphyrinogen III <=> 2 S-Adenosyl-L-homocysteine + Precorrin 2 (R03194, EC 2.1.1.107). Catalysed by uroporphyrinogen III methyltransferase / synthase: cobA.
Step 7: Precorrin 2 <=> Sirohydrochlorin. Precorrin 2 + NAD+ <=> Sirohydrochlorin + NADH + H+ (R03947, EC 1.3.1.76). Catalysed by precorrin-2 dehydrogenase: MJB10_06900.
Step 8: Sirohydrochlorin <=> Siroheme. Siroheme + 2 H+ <=> Fe2+ + Sirohydrochlorin (R02864, EC 4.99.1.4). Catalysed by sirohydrochlorin ferrochelatase: MJB10_02805.

PreQ1 biosynthesis, GTP => 7-Aminomethyl-7-deazaguanine (module M00988, complete in this genome)
Step 1: GTP <=> Formamidopyrimidine nucleoside triphosphate. GTP + H2O <=> Formamidopyrimidine nucleoside triphosphate (R00428, EC 3.5.4.16). Catalysed by GTP cyclohydrolase IA: folE (MJB10_02360).
Step 2: Formamidopyrimidine nucleoside triphosphate <=> 2,5-Diaminopyrimidine nucleoside triphosphate. Formamidopyrimidine nucleoside triphosphate + H2O <=> 2,5-Diaminopyrimidine nucleoside triphosphate + Formate (R05046, EC 3.5.4.16). Catalysed by GTP cyclohydrolase IA: folE.
Step 3: 2,5-Diaminopyrimidine nucleoside triphosphate <=> 2,5-Diamino-6-(5'-triphosphoryl-3',4'-trihydroxy-2'-oxopentyl)-amino-4-oxopyrimidine (R05048, EC 3.5.4.16). Catalysed by GTP cyclohydrolase IA: folE.
Step 4: 2,5-Diamino-6-(5'-triphosphoryl-3',4'-trihydroxy-2'-oxopentyl)-amino-4-oxopyrimidine <=> 7,8-Dihydroneopterin 3'-triphosphate. 7,8-Dihydroneopterin 3'-triphosphate + H2O <=> 2,5-Diamino-6-(5'-triphosphoryl-3',4'-trihydroxy-2'-oxopentyl)-amino-4-oxopyrimidine (R04639, EC 3.5.4.16). Catalysed by GTP cyclohydrolase IA: folE.
Step 5: 7,8-Dihydroneopterin 3'-triphosphate <=> 6-Carboxy-5,6,7,8-tetrahydropterin. 7,8-Dihydroneopterin 3'-triphosphate + H2O <=> 6-Carboxy-5,6,7,8-tetrahydropterin + Acetaldehyde + Triphosphate (R09959, EC 4.1.2.50). Catalysed by 6-pyruvoyltetrahydropterin/6-carboxytetrahydropterin synthase: queD (MJB10_18805).
Step 6: 6-Carboxy-5,6,7,8-tetrahydropterin <=> 7-Carboxy-7-carbaguanine. 6-Carboxy-5,6,7,8-tetrahydropterin <=> 7-Carboxy-7-carbaguanine + Ammonia (R10002, EC 4.3.99.3). Catalysed by 7-carboxy-7-deazaguanine synthase: MJB10_18800.
Step 7: 7-Carboxy-7-carbaguanine <=> 7-Cyano-7-carbaguanine. 2 ATP + Ammonia + 7-Carboxy-7-carbaguanine <=> 2 AMP + 2 Diphosphate + 7-Cyano-7-carbaguanine (R09978, EC 6.3.4.20). Catalysed by 7-cyano-7-deazaguanine synthase: queC (MJB10_18795).
Step 8: 7-Cyano-7-carbaguanine <=> 7-Aminomethyl-7-carbaguanine. 7-Aminomethyl-7-carbaguanine + 2 NADP+ <=> 7-Cyano-7-carbaguanine + 2 NADPH + 2 H+ (R07605, EC 1.7.1.13). Catalysed by 7-cyano-7-deazaguanine reductase: queF (MJB10_21460).

Methylcitrate cycle (module M00982, complete in this genome)
Step 1: Oxaloacetate + Propanoyl-CoA <=> 2-Methylcitrate. 2-Methylcitrate + CoA <=> Propanoyl-CoA + Oxaloacetate + H2O (R00931, EC 2.3.3.5). Catalysed by 2-methylcitrate synthase: citZ.
Step 2: 2-Methylcitrate <=> 2-Methyl-trans-aconitate. Reaction R11263. No gene is listed for this step.
Step 3: 2-Methyl-trans-aconitate <=> (Z)-But-2-ene-1,2,3-tricarboxylate. Reaction R11264. No gene is listed for this step.
* Alternative to steps 2-3: 2-Methylcitrate <=> (Z)-But-2-ene-1,2,3-tricarboxylate. 2-Methylcitrate <=> (Z)-But-2-ene-1,2,3-tricarboxylate + H2O (R04424, EC 4.2.1.79). Catalysed by 2-methylcitrate dehydratase: MJB10_11945.
Step 4: (Z)-But-2-ene-1,2,3-tricarboxylate <=> (2S,3R)-3-Hydroxybutane-1,2,3-tricarboxylate. (2S,3R)-3-Hydroxybutane-1,2,3-tricarboxylate <=> (Z)-But-2-ene-1,2,3-tricarboxylate + H2O (R04425, EC 4.2.1.99). Catalysed by aconitate hydratase A / 2-methylisocitrate dehydratase: acnA.
Step 5: (2S,3R)-3-Hydroxybutane-1,2,3-tricarboxylate <=> Succinate. (2S,3R)-3-Hydroxybutane-1,2,3-tricarboxylate <=> Pyruvate + Succinate (R00409, EC 4.1.3.30). Catalysed by methylisocitrate lyase: prpB (MJB10_11950).
Step 6: Succinate <=> Fumarate. Reaction R02164 (sdhA, sdhB, MJB10_06045), as in step 8 of module M00009.
Step 7: Fumarate <=> (S)-Malate. Reaction R01082 (MJB10_19780, fumC), as in step 9 of module M00009.
Step 8: (S)-Malate <=> Oxaloacetate. Reaction R00342 (mdh), as in step 10 of module M00009. Alternatively: Reaction R00361 (MJB10_13055), as in step 10 of module M00009.

Shikimate pathway, phosphoenolpyruvate + erythrose-4P => chorismate (module M00022, complete in this genome)
Step 1: Phosphoenolpyruvate + D-Erythrose 4-phosphate <=> 2-Dehydro-3-deoxy-D-arabino-heptonate 7-phosphate. Phosphoenolpyruvate + D-Erythrose 4-phosphate + H2O <=> 2-Dehydro-3-deoxy-D-arabino-heptonate 7-phosphate + Orthophosphate (R01826, EC 2.5.1.54). Catalysed by 3-deoxy-7-phosphoheptulonate synthase: aroF (MJB10_20935); 3-deoxy-7-phosphoheptulonate synthase / chorismate mutase: MJB10_09490.
Step 2: 2-Dehydro-3-deoxy-D-arabino-heptonate 7-phosphate <=> 3-Dehydroquinate. 2-Dehydro-3-deoxy-D-arabino-heptonate 7-phosphate <=> 3-Dehydroquinate + Orthophosphate (R03083, EC 4.2.3.4). Catalysed by 3-dehydroquinate synthase: aroB (MJB10_15010).
Step 3: 3-Dehydroquinate <=> 3-Dehydroshikimate. 3-Dehydroquinate <=> 3-Dehydroshikimate + H2O (R03084, EC 4.2.1.10). Catalysed by 3-dehydroquinate dehydratase II: aroQ (MJB10_15730).
Step 4: 3-Dehydroshikimate <=> Shikimate. Shikimate + NADP+ <=> 3-Dehydroshikimate + NADPH + H+ (R02413, EC 1.1.1.25). Catalysed by shikimate dehydrogenase: MJB10_09650.
Step 5: Shikimate <=> Shikimate 3-phosphate. ATP + Shikimate <=> ADP + Shikimate 3-phosphate (R02412, EC 2.7.1.71). Catalysed by shikimate kinase: MJB10_10680.
Step 6: Shikimate 3-phosphate <=> 5-O-(1-Carboxyvinyl)-3-phosphoshikimate. Phosphoenolpyruvate + Shikimate 3-phosphate <=> Orthophosphate + 5-O-(1-Carboxyvinyl)-3-phosphoshikimate (R03460, EC 2.5.1.19). Catalysed by 3-phosphoshikimate 1-carboxyvinyltransferase: aroA (MJB10_10690).
Step 7: 5-O-(1-Carboxyvinyl)-3-phosphoshikimate <=> Chorismate. 5-O-(1-Carboxyvinyl)-3-phosphoshikimate <=> Chorismate + Orthophosphate (R01714, EC 4.2.3.5). Catalysed by chorismate synthase: aroC (MJB10_15015).

UDP-MurNAc biosynthesis, Fru-6P => UDP-MurNAc (module M00995, complete in this genome)
Step 1: D-Fructose 6-phosphate <=> D-Glucosamine 6-phosphate. L-Glutamine + D-Fructose 6-phosphate <=> L-Glutamate + D-Glucosamine 6-phosphate (R00768, EC 2.6.1.16). Catalysed by glutamine---fructose-6-phosphate transaminase (isomerizing): glmS (MJB10_22200), glmS (MJB10_24640).
Step 2: D-Glucosamine 6-phosphate <=> alpha-D-Glucosamine 1-phosphate. alpha-D-Glucosamine 1-phosphate <=> D-Glucosamine 6-phosphate (R02060, EC 5.4.2.10). Catalysed by phosphoglucosamine mutase: glmM (MJB10_24645).
Step 3: alpha-D-Glucosamine 1-phosphate <=> N-Acetyl-alpha-D-glucosamine 1-phosphate. Acetyl-CoA + alpha-D-Glucosamine 1-phosphate <=> CoA + N-Acetyl-alpha-D-glucosamine 1-phosphate (R05332, EC 2.3.1.157). Catalysed by bifunctional UDP-N-acetylglucosamine pyrophosphorylase / glucosamine-1-phosphate N-acetyltransferase: glmU (MJB10_00985).
Step 4: N-Acetyl-alpha-D-glucosamine 1-phosphate <=> UDP-N-acetyl-alpha-D-glucosamine. UTP + N-Acetyl-alpha-D-glucosamine 1-phosphate <=> Diphosphate + UDP-N-acetyl-alpha-D-glucosamine (R00416, EC 2.7.7.23). Catalysed by bifunctional UDP-N-acetylglucosamine pyrophosphorylase / glucosamine-1-phosphate N-acetyltransferase: glmU.
Step 5: UDP-N-acetyl-alpha-D-glucosamine <=> UDP-N-acetyl-3-(1-carboxyvinyl)-D-glucosamine. Phosphoenolpyruvate + UDP-N-acetyl-alpha-D-glucosamine <=> UDP-N-acetyl-3-(1-carboxyvinyl)-D-glucosamine + Orthophosphate (R00660, EC 2.5.1.7). Catalysed by UDP-N-acetylglucosamine 1-carboxyvinyltransferase: murA (MJB10_00390), murA (MJB10_10230), MJB10_25230.
Step 6: UDP-N-acetyl-3-(1-carboxyvinyl)-D-glucosamine <=> UDP-N-acetylmuramate. UDP-N-acetylmuramate + NAD+ <=> UDP-N-acetyl-3-(1-carboxyvinyl)-D-glucosamine + NADH + H+ (R03191, EC 1.3.1.98). Catalysed by UDP-N-acetylmuramate dehydrogenase: murB (MJB10_10225). Alternatively: UDP-N-acetylmuramate + NADP+ <=> UDP-N-acetyl-3-(1-carboxyvinyl)-D-glucosamine + NADPH + H+ (R03192, EC 1.3.1.98). Catalysed by UDP-N-acetylmuramate dehydrogenase: murB.

Ornithine biosynthesis, glutamate => ornithine (module M00028, complete in this genome)
Step 1: L-Glutamate <=> N-Acetyl-L-glutamate. Acetyl-CoA + L-Glutamate <=> CoA + N-Acetyl-L-glutamate (R00259, EC 2.3.1.1). Catalysed by amino-acid N-acetyltransferase: MJB10_09760; glutamate N-acetyltransferase / amino-acid N-acetyltransferase: argJ (MJB10_00640).
Step 2: N-Acetyl-L-glutamate <=> N-Acetyl-L-glutamate 5-phosphate. ATP + N-Acetyl-L-glutamate <=> ADP + N-Acetyl-L-glutamate 5-phosphate (R02649, EC 2.7.2.8). Catalysed by acetylglutamate kinase: argB (MJB10_00645).
Step 3: N-Acetyl-L-glutamate 5-phosphate <=> N-Acetyl-L-glutamate 5-semialdehyde. N-Acetyl-L-glutamate 5-semialdehyde + Orthophosphate + NADP+ <=> N-Acetyl-L-glutamate 5-phosphate + NADPH + H+ (R03443, EC 1.2.1.38). Catalysed by N-acetyl-gamma-glutamyl-phosphate reductase: argC (MJB10_00635), argC (MJB10_17920).
Step 4: N-Acetyl-L-glutamate 5-semialdehyde <=> N-Acetylornithine. N-Acetylornithine + 2-Oxoglutarate <=> N-Acetyl-L-glutamate 5-semialdehyde + L-Glutamate (R02283, EC 2.6.1.11). Catalysed by acetylornithine/N-succinyldiaminopimelate aminotransferase: MJB10_00650.
Step 5: N-Acetylornithine <=> L-Ornithine. N-Acetylornithine + H2O <=> Acetate + L-Ornithine (R00669, EC 3.5.1.16). Catalysed by acetylornithine deacetylase: MJB10_04925. Alternatively: N-Acetylornithine + L-Glutamate <=> L-Ornithine + N-Acetyl-L-glutamate (R02282, EC 2.3.1.35). Catalysed by glutamate N-acetyltransferase / amino-acid N-acetyltransferase: argJ.

Pyrimidine deoxyribonucleotide biosynthesis, UDP => dTTP (module M00938, complete in this genome)
Step 1: UDP <=> dUDP. Reaction R02018 (MJB10_18315, nrdE, nrdF), as in step 7 of module M00053.
Step 2: dUDP <=> dUTP. Reaction R02331 (ndk), as in step 8 of module M00053.
Step 3: dUTP <=> dUMP. dUTP + H2O <=> dUMP + Diphosphate (R02100, EC 3.6.1.23). Catalysed by dUTP diphosphatase: dut (MJB10_11580).
Step 4: dUMP <=> dTMP. dUMP + 5,10-Methylenetetrahydrofolate <=> Dihydrofolate + dTMP (R02101, EC 2.1.1.45). Catalysed by thymidylate synthase: thyA (MJB10_21450).
Step 5: dTMP <=> dTDP. ATP + dTMP <=> ADP + dTDP (R02094, EC 2.7.4.9). Catalysed by dTMP kinase: tmk (MJB10_00870).
Step 6: dTDP <=> dTTP. ATP + dTDP <=> ADP + dTTP (R02093, EC 2.7.4.6). Catalysed by nucleoside-diphosphate kinase: ndk.

Guanine ribonucleotide biosynthesis, IMP => GDP,GTP (module M00050, complete in this genome)
Step 1: IMP <=> Xanthosine 5'-phosphate. IMP + NAD+ + H2O <=> Xanthosine 5'-phosphate + NADH + H+ (R01130, EC 1.1.1.205). Catalysed by IMP dehydrogenase: guaB (MJB10_00065), MJB10_21885.
Step 2: Xanthosine 5'-phosphate <=> GMP. ATP + Xanthosine 5'-phosphate + Ammonia <=> AMP + Diphosphate + GMP (R01230, EC 6.3.5.2). Catalysed by GMP synthase (glutamine-hydrolysing): guaA (MJB10_02540). Alternatively: ATP + Xanthosine 5'-phosphate + L-Glutamine + H2O <=> AMP + Diphosphate + GMP + L-Glutamate (R01231, EC 6.3.5.2). Catalysed by GMP synthase (glutamine-hydrolysing): guaA.
Step 3: GMP <=> GDP. ATP + GMP <=> ADP + GDP (R00332, EC 2.7.4.8). Catalysed by guanylate kinase: gmk (MJB10_10915), MJB10_23290.
Step 4: GDP <=> GTP. ATP + GDP <=> ADP + GTP (R00330, EC 2.7.4.6). Catalysed by nucleoside-diphosphate kinase: ndk.

Pyrimidine ribonucleotide biosynthesis, UMP => UDP/UTP,CDP/CTP (module M00052, complete in this genome)
Step 1: UMP <=> UDP. ATP + UMP <=> ADP + UDP (R00158, EC 2.7.4.22). Catalysed by uridylate kinase: pyrH (MJB10_11475), pyrH (MJB10_25495).
Step 2: UDP <=> UTP. ATP + UDP <=> ADP + UTP (R00156, EC 2.7.4.6). Catalysed by nucleoside-diphosphate kinase: ndk.
Step 3: UTP <=> CTP. ATP + UTP + Ammonia <=> ADP + Orthophosphate + CTP (R00571, EC 6.3.4.2). Catalysed by CTP synthase: MJB10_25245. Alternatively: ATP + UTP + L-Glutamine + H2O <=> ADP + Orthophosphate + CTP + L-Glutamate (R00573, EC 6.3.4.2). Catalysed by CTP synthase: MJB10_25245.
Step 4: CTP <=> CDP. ATP + CDP <=> ADP + CTP (R00570, EC 2.7.4.6). Catalysed by nucleoside-diphosphate kinase: ndk.

NAD biosynthesis, aspartate => quinolinate => NAD (module M00115, complete in this genome)
Step 1: L-Aspartate <=> Iminoaspartate. L-Aspartate + Oxygen <=> Iminoaspartate + Hydrogen peroxide (R00481, EC 1.4.3.16). Catalysed by L-aspartate oxidase: nadB (MJB10_01100).
Step 2: Iminoaspartate <=> Quinolinate. Quinolinate + 2 H2O + Orthophosphate <=> Iminoaspartate + Glycerone phosphate (R04292, EC 2.5.1.72). Catalysed by quinolinate synthase: nadA (MJB10_01095).
Step 3: Quinolinate <=> Nicotinate D-ribonucleotide. Nicotinate D-ribonucleotide + Diphosphate + CO2 <=> Quinolinate + 5-Phospho-alpha-D-ribose 1-diphosphate (R03348, EC 2.4.2.19). Catalysed by nicotinate-nucleotide pyrophosphorylase (carboxylating): nadC (MJB10_01105).
Step 4: Nicotinate D-ribonucleotide <=> Deamino-NAD+. ATP + Nicotinate D-ribonucleotide <=> Diphosphate + Deamino-NAD+ (R03005, EC 2.7.7.18). Catalysed by nicotinate-nucleotide adenylyltransferase: MJB10_09660.
Step 5: Deamino-NAD+ <=> NAD+. ATP + Deamino-NAD+ + Ammonia <=> AMP + Diphosphate + NAD+ (R00189, EC 6.3.1.5). Catalysed by NAD+ synthase: nadE (MJB10_02270).

Coenzyme A biosynthesis, pantothenate => CoA (module M00120, complete in this genome)
Step 1: Pantothenate <=> D-4'-Phosphopantothenate. ATP + Pantothenate <=> ADP + D-4'-Phosphopantothenate (R03018, EC 2.7.1.33). Catalysed by type III pantothenate kinase: MJB10_01110.
Step 2: D-4'-Phosphopantothenate <=> (R)-4'-Phosphopantothenoyl-L-cysteine. CTP + D-4'-Phosphopantothenate + L-Cysteine <=> CMP + Diphosphate + (R)-4'-Phosphopantothenoyl-L-cysteine (R04231, EC 6.3.2.5). Catalysed by phosphopantothenoylcysteine decarboxylase / phosphopantothenate---cysteine ligase: coaBC (MJB10_10925).
Step 3: (R)-4'-Phosphopantothenoyl-L-cysteine <=> Pantetheine 4'-phosphate. (R)-4'-Phosphopantothenoyl-L-cysteine <=> Pantetheine 4'-phosphate + CO2 (R03269, EC 4.1.1.36). Catalysed by phosphopantothenoylcysteine decarboxylase / phosphopantothenate---cysteine ligase: coaBC.
Step 4: Pantetheine 4'-phosphate <=> Dephospho-CoA. ATP + Pantetheine 4'-phosphate <=> Diphosphate + Dephospho-CoA (R03035, EC 2.7.7.3). Catalysed by pantetheine-phosphate adenylyltransferase: coaD (MJB10_11090).
Step 5: Dephospho-CoA <=> CoA. ATP + Dephospho-CoA <=> ADP + CoA (R00130, EC 2.7.1.24). Catalysed by dephospho-CoA kinase: coaE (MJB10_19500).

Molybdenum cofactor biosynthesis, GTP => molybdenum cofactor (module M00880, complete in this genome)
Step 1: GTP <=> (8S)-3',8-Cyclo-7,8-dihydroguanosine 5'-triphosphate. GTP + S-Adenosyl-L-methionine + Reduced acceptor <=> (8S)-3',8-Cyclo-7,8-dihydroguanosine 5'-triphosphate + 5'-Deoxyadenosine + L-Methionine + Acceptor (R09394, EC 4.1.99.22). Catalysed by GTP 3',8-cyclase: moaA (MJB10_05260).
Step 2: (8S)-3',8-Cyclo-7,8-dihydroguanosine 5'-triphosphate <=> Precursor Z. (8S)-3',8-Cyclo-7,8-dihydroguanosine 5'-triphosphate + H2O <=> Precursor Z + Diphosphate (R11372, EC 4.6.1.17). Catalysed by cyclic pyranopterin monophosphate synthase: moaC (MJB10_22830).
Step 3: Precursor Z <=> Molybdopterin. Precursor Z + 2 Thiocarboxy-[sulfur-carrier protein] <=> Molybdopterin + 2 Sulfur-carrier protein (R09395, EC 2.8.1.12). Catalysed by molybdopterin synthase catalytic subunit: MJB10_20070.
Step 4: Molybdopterin <=> Adenylated molybdopterin. ATP + Molybdopterin <=> Diphosphate + Adenylated molybdopterin (R09726, EC 2.7.7.75). Catalysed by molybdopterin adenylyltransferase: MJB10_22825.
Step 5: Adenylated molybdopterin <=> Molybdoenzyme molybdenum cofactor. Adenylated molybdopterin + Molybdate <=> Molybdoenzyme molybdenum cofactor + AMP + H2O (R09735, EC 2.10.1.1). Catalysed by molybdopterin molybdotransferase: MJB10_05265.

Adenine ribonucleotide biosynthesis, IMP => ADP,ATP (module M00049, complete in this genome)
Step 1: IMP <=> N6-(1,2-Dicarboxyethyl)-AMP. GTP + IMP + L-Aspartate <=> GDP + Orthophosphate + N6-(1,2-Dicarboxyethyl)-AMP (R01135, EC 6.3.4.4). Catalysed by adenylosuccinate synthase: MJB10_22540, MJB10_26480.
Step 2: N6-(1,2-Dicarboxyethyl)-AMP <=> AMP. N6-(1,2-Dicarboxyethyl)-AMP <=> Fumarate + AMP (R01083, EC 4.3.2.2). Catalysed by adenylosuccinate lyase: purB.
Step 3: AMP <=> ADP. ATP + AMP <=> 2 ADP (R00127, EC 2.7.4.3). Catalysed by adenylate kinase: MJB10_24865.
Step 4: ADP <=> ATP. ATP + NDP <=> ADP + Nucleoside triphosphate (R00331, EC 2.7.4.6). Catalysed by nucleoside-diphosphate kinase: ndk.

Assimilatory sulfate reduction, sulfate => H2S (module M00176, complete in this genome)
Step 1: Sulfate <=> Adenylyl sulfate. ATP + Sulfate <=> Diphosphate + Adenylyl sulfate (R00529, EC 2.7.7.4). Catalysed by bifunctional enzyme CysN/CysC: MJB10_03145; sulfate adenylyltransferase subunit 2: cysD (MJB10_03140).
Step 2: Adenylyl sulfate <=> 3'-Phosphoadenylyl sulfate. ATP + Adenylyl sulfate <=> ADP + 3'-Phosphoadenylyl sulfate (R00509, EC 2.7.1.25). Catalysed by bifunctional enzyme CysN/CysC: MJB10_03145.
Step 3: 3'-Phosphoadenylyl sulfate <=> Sulfite. Thioredoxin + 3'-Phosphoadenylyl sulfate <=> Thioredoxin disulfide + Sulfite + Adenosine 3',5'-bisphosphate (R02021, EC 1.8.4.8). Catalysed by phosphoadenosine phosphosulfate reductase: MJB10_24805.
Step 4: Sulfite <=> Hydrogen sulfide. Hydrogen sulfide + 3 NADP+ + 3 H2O <=> Sulfite + 3 NADPH + 3 H+ (R00858, EC 1.8.1.2). Catalysed by sulfite reductase (NADPH) flavoprotein alpha-component: MJB10_09445, MJB10_25555; sulfite reductase (NADPH) hemoprotein beta-component: cysI (MJB10_09450).

Glycine cleavage system (module M00621, complete in this genome)
Step 1: Glycine + Lipoylprotein <=> [Protein]-S8-aminomethyldihydrolipoyllysine + CO2 (R03425, EC 1.4.4.2). Catalysed by glycine cleavage system P protein (glycine dehydrogenase) subunit 1: gcvPA (MJB10_21680); glycine cleavage system P protein (glycine dehydrogenase) subunit 2: gcvPB (MJB10_21685).
Step 2: [Protein]-S8-aminomethyldihydrolipoyllysine + Tetrahydrofolate <=> Dihydrolipoylprotein + 5,10-Methylenetetrahydrofolate + Ammonia (R04125, EC 2.1.2.10). Catalysed by glycine cleavage system T protein (aminomethyltransferase): gcvT (MJB10_21670).
Step 3: Dihydrolipoylprotein <=> Lipoylprotein. Dihydrolipoylprotein + NAD+ <=> Lipoylprotein + NADH + H+ (R03815, EC 1.8.1.4). Catalysed by dihydrolipoyl dehydrogenase: lpdA.
Step 4: From the substrate of step 2: Glycine + Tetrahydrofolate <=> Ammonia + 5,10-Methylenetetrahydrofolate. Glycine + Tetrahydrofolate + NAD+ <=> 5,10-Methylenetetrahydrofolate + Ammonia + CO2 + NADH + H+ (R01221, EC 1.4.1.27). Catalysed by glycine cleavage system P protein (glycine dehydrogenase) subunit 1: gcvPA; glycine cleavage system P protein (glycine dehydrogenase) subunit 2: gcvPB; dihydrolipoyl dehydrogenase: lpdA; glycine cleavage system T protein (aminomethyltransferase): gcvT; glycine cleavage system H protein: gcvH (MJB10_21665), MJB10_21770.

Galactose degradation, Leloir pathway, galactose => alpha-D-glucose-1P (module M00632, complete in this genome)
Step 1: D-Galactose <=> alpha-D-Galactose (R10619, EC 5.1.3.3). Catalysed by aldose 1-epimerase: MJB10_13425, MJB10_15810.
Step 2: alpha-D-Galactose <=> alpha-D-Galactose 1-phosphate. ATP + alpha-D-Galactose <=> ADP + alpha-D-Galactose 1-phosphate (R01092, EC 2.7.1.6). Catalysed by galactokinase: MJB10_25570.
Step 3: alpha-D-Galactose 1-phosphate + UDP-glucose <=> UDP-alpha-D-galactose + D-Glucose 1-phosphate. UDP-glucose + alpha-D-Galactose 1-phosphate <=> D-Glucose 1-phosphate + UDP-alpha-D-galactose (R00955, EC 2.7.7.12). Catalysed by UDPglucose--hexose-1-phosphate uridylyltransferase: MJB10_25560.
Step 4: UDP-alpha-D-galactose <=> UDP-glucose. UDP-glucose <=> UDP-alpha-D-galactose (R00291, EC 5.1.3.2). Catalysed by UDP-glucose 4-epimerase: galE (MJB10_22230), galE (MJB10_25565).

Leucine biosynthesis, 2-oxoisovalerate => 2-oxoisocaproate (module M00432, complete in this genome)
Step 1: 3-Methyl-2-oxobutanoic acid + Acetyl-CoA <=> alpha-Isopropylmalate. alpha-Isopropylmalate + CoA <=> Acetyl-CoA + 3-Methyl-2-oxobutanoic acid + H2O (R01213, EC 2.3.3.13). Catalysed by 2-isopropylmalate synthase: cimA (MJB10_18955), MJB10_21795, MJB10_22845.
Step 2: alpha-Isopropylmalate => (2R,3S)-3-Isopropylmalate. alpha-Isopropylmalate <=> 2-Isopropylmaleate + H2O (R03968, EC 4.2.1.33). Catalysed by 3-isopropylmalate/(R)-2-methylmalate dehydratase large subunit: leuC (MJB10_14615); 3-isopropylmalate/(R)-2-methylmalate dehydratase small subunit: leuD (MJB10_14610). Then: (2R,3S)-3-Isopropylmalate <=> 2-Isopropylmaleate + H2O (R04001, EC 4.2.1.33). Catalysed by 3-isopropylmalate/(R)-2-methylmalate dehydratase large subunit: leuC; 3-isopropylmalate/(R)-2-methylmalate dehydratase small subunit: leuD.
